One subsystem of Neisseria meningitidis MC58 SEED model (ModelSEED/ProjectNotebooks), a genome-scale metabolic model of Neisseria meningitidis MC58: 4 reactions and 9 genes.

1. dTTP:alpha-D-glucose-1-phosphate thymidylyltransferase, EC 2.7.7.24
   Glucose-1-phosphate + TTP <=> PPi + dTDPglucose  (cytosol)
   Genes: peg.60 or peg.77

2. dTDPglucose 4,6-hydro-lyase, EC 4.2.1.46
   dTDPglucose => H2O + dTDP-4-oxo-6-deoxy-D-glucose  (cytosol)
   Genes: (peg.61 and peg.62) or (peg.75 and peg.76)

3. dTDP-4-dehydro-6-deoxy-D-glucose 3,5-epimerase, EC 5.1.3.13
   dTDP-4-oxo-6-deoxy-D-glucose <=> dTDP-4-oxo-L-rhamnose  (cytosol)
   Genes: peg.2081 or peg.78

4. dTDP-6-deoxy-L-mannose:NADP+ 4-oxidoreductase, EC 1.1.1.133
   NADP + dTDP-rhamnose <=> NADPH + H+ + dTDP-4-oxo-L-rhamnose  (cytosol)
   Genes: peg.732

Subsystem: dTDP-rhamnose synthesis